iCBI665 (TrinhLab/ctherm-gem): Cysteine Metabolism
Organism: an organism or community that the file does not name
13 reactions and 18 genes.
The model file names no subsystems; reactions are grouped by the subsystem or pathway that their identifiers have in BiGG, VMH, KEGG or MetaCyc, so a group may be only a fragment of its pathway.

1. ATP adenylylsulfate 3 phosphotransferase, EC 2.7.1.25
   APS + ATP -> ADP + H plus + 3 phosphoadenylylsulfate  (cytosol_0)
   Genes: CLO1313_RS00635_CDS_1

2. 3 Mercaptolactate NAD plus oxidoreductase, EC 1.1.1.27
   H plus + Mercaptopyruvate + NADH -> 3 Mercaptolactate + NAD  (cytosol_0)
   Genes: CLO1313_RS05890_CDS_1 or CLO1313_RS09495_CDS_1

3. adenosine 3 5 bisphosphate sulfite oxidized thioredoxin oxidoreductase 3 phosphoadenosine 5 phosphosulfate forming, EC 1.8.4.8
   3 phosphoadenylylsulfate + trdrd -> H plus + Adenosine 3 5 bisphosphate + Sulfite + trdox  (cytosol_0)
   Genes: CLO1313_RS00625_CDS_1 or CLO1313_RS00630_CDS_1

4. Adenosine 3 5 bisphosphate 3 phosphohydrolase, EC 3.1.3.7, 3.1.3.97
   H2O + Adenosine 3 5 bisphosphate -> AMP + Phosphate  (cytosol_0)
   Genes: CLO1313_RS00635_CDS_1

5. acetyl CoA L serine O acetyltransferase, EC 2.3.1.30
   Acetyl CoA + L Serine -> O Acetyl L serine + CoA  (cytosol_0)
   Genes: CLO1313_RS13840_CDS_1

6. O3 acetyl L serine hydrogen sulfide 2 amino 2 carboxyethyltransferase, EC 2.5.1.47, 2.5.1.65
   O Acetyl L serine + H2S -> Acetate + L Cysteine  (cytosol_0)
   Genes: CLO1313_RS12835_CDS_1 or CLO1313_RS11805_CDS_1 or CLO1313_RS11850_CDS_1 or CLO1313_RS12845_CDS_1

7. L Cysteine hydrogen sulfide lyase deaminating pyruvate forming, EC 4.4.1.1, 4.4.1.28, 4.4.1.8
   L Cysteine + H2O -> H2S + H plus + NH3 + Pyruvate  (cytosol_0)
   Genes: CLO1313_RS11800_CDS_1 or CLO1313_RS01965_CDS_1 or CLO1313_RS01970_CDS_1

8. L cysteinylglycine dipeptidase, EC 3.4.11.1, 3.4.11.2, 3.4.11.23
   Cys Gly + H2O <-> L Cysteine + Glycine  (cytosol_0)
   Genes: CLO1313_RS03625_CDS_1

9. O3 Acetyl L serine acetate lyase adding hydrogen sulfide, EC 2.5.1.47
   O Acetyl L serine + H2S2O3 -> Acetate + H plus + S sulfocysteine  (cytosol_0)
   Genes: CLO1313_RS11800_CDS_1 or CLO1313_RS12835_CDS_1 or CLO1313_RS11850_CDS_1 or CLO1313_RS12845_CDS_1

10. O3 acetyl L serine thiosulfate 2 amino 2 carboxyethyltransferase reducing L cysteine forming, EC 2.5.1.47, 2.5.1.49, 4.2.99.8
   O Acetyl L serine + trdrd + H2S2O3 -> Acetate + L Cysteine + H plus + Sulfite + trdox  (cytosol_0)
   Genes: CLO1313_RS12835_CDS_1 or CLO1313_RS11805_CDS_1 or CLO1313_RS12845_CDS_1 or CLO1313_RS11850_CDS_1

11. L Cystine L Cysteine lyase deaminating, EC 4.4.1.1, 4.4.1.8, 4.4.1.
   L Cystine + H2O -> NH3 + Pyruvate + Thiocysteine  (cytosol_0)
   Genes: CLO1313_RS11800_CDS_1 or CLO1313_RS01965_CDS_1 or CLO1313_RS01970_CDS_1

12. L Cysteine 2 oxoglutarate aminotransferase, EC 2.6.1.1, 2.6.1.3
   L Glutamate + Mercaptopyruvate -> 2 Oxoglutarate + L Cysteine  (cytosol_0)
   Genes: CLO1313_RS07420_CDS_1 or CLO1313_RS09395_CDS_1 or CLO1313_RS01930_CDS_1 or CLO1313_RS08370_CDS_1

13. L cysteate 2 oxoglutarate aminotransferase, EC 2.6.1.1
   L Cysteate + 2 Oxoglutarate <-> 3 Sulfopyruvate + L Glutamate  (cytosol_0)
   Genes: CLO1313_RS07420_CDS_1 or CLO1313_RS09395_CDS_1 or CLO1313_RS01930_CDS_1 or CLO1313_RS08370_CDS_1

Genes: CLO1313_RS00635_CDS_1, CLO1313_RS13840_CDS_1, CLO1313_RS11800_CDS_1, CLO1313_RS01965_CDS_1, CLO1313_RS01970_CDS_1, CLO1313_RS07420_CDS_1, CLO1313_RS09395_CDS_1, CLO1313_RS01930_CDS_1, CLO1313_RS08370_CDS_1, CLO1313_RS12835_CDS_1, CLO1313_RS11805_CDS_1, CLO1313_RS11850_CDS_1, CLO1313_RS12845_CDS_1, CLO1313_RS03625_CDS_1, CLO1313_RS00625_CDS_1, CLO1313_RS00630_CDS_1, CLO1313_RS05890_CDS_1, CLO1313_RS09495_CDS_1